Path2Models BMID000000142694: Fatty acid elongation
Organism: Synechocystis sp. PCC 6803
2 reactions and 2 genes.
The model assigns no subsystems; reactions are grouped by the KEGG pathway of their KEGG reaction, so a group may be only a fragment of its pathway. Arrows are two-way because the pipeline did not curate directions.

- CoA + 3-oxohexanoyl-CoA ⇌ acetyl-CoA(4-) + butanoyl-CoA in the intracellular. butanoyl-CoA:acetyl-CoA C-butanoyltransferase (EC 2.3.1.155, 2.3.1.16, 2.3.1.9), encoded by MYO_113180.
- H2O + palmitoyl-CoA ⇌ H(+) + palmitate + CoA in the intracellular. Palmitoyl-CoA hydrolase (EC 3.1.2.2, 3.1.2.22), encoded by MYO_14540.